# Cardiolipin Biosynthesis CL(i-12:0/a-25:0/i-24:0/i-13:0) (SMP0051051, PW051959)

Organism: Homo sapiens
Category: Metabolite Pathway / Disease

## Summary
Cardiolipin (CL) is an important component of the inner mitochondrial membrane where it constitutes about 20% of the total lipid composition. It is essential for the optimal function of numerous enzymes that are involved in mitochondrial energy metabolism. (Wikipedia) Cardiolipin biosynthesis occurs mainly in the mitochondria, but there also exists an alternative synthesis route for CDP-diacylglycerol that takes place in the endoplasmic reticulum. This second route may supplement this pathway. All membrane-localized enzymes are coloured dark green in the image. First, dihydroxyacetone phosphate (or glycerone phosphate) from glycolysis is used by the cytosolic enzyme glycerol-3-phosphate dehydrogenase [NAD(+)] to synthesize sn-glycerol 3-phosphate. Second, the mitochondrial outer membrane enzyme glycerol-3-phosphate acyltransferase esterifies an acyl-group to the sn-1 position of sn-glycerol 3-phosphate to form 1-acyl-sn-glycerol 3-phosphate (lysophosphatidic acid or LPA). Third, the enzyme 1-acyl-sn-glycerol-3-phosphate acyltransferase converts LPA into phosphatidic acid (PA or 1,2-diacyl-sn-glycerol 3-phosphate) by esterifying an acyl-group to the sn-2 position of the glycerol backbone. PA is then transferred to the inner mitochondrial membrane to continue cardiolipin synthesis. Fourth, magnesium-dependent phosphatidate cytidylyltransferase catalyzes the conversion of PA into CDP-diacylglycerol. Fifth, CDP-diacylglycerol--glycerol-3-phosphate 3-phosphatidyltransferase synthesizes phosphatidylglycerophosphate (PGP). Sixth, phosphatidylglycerophosphatase and protein-tyrosine phosphatase dephosphorylates PGP to form phosphatidylglycerol (PG). Last, cardiolipin synthase catalyzes the synthesis of cardiolipin by transferring a phosphatidyl group from a second CDP-diacylglycerol to PG. It requires a divalent metal cation cofactor. Newly synthesized cardiolipins undergo remodeling, a process carried out by the enzyme tafazzin. A mutated tafazzin gene disrupts this post-synthetic remodeling and causes Barth syndrome (BTHS), an X-linked human disease (PMID: 16973164). BTHS patients seem to lack acyl specificity and consequently, many potential cardiolipin species can exist (PMID: 16226238).

## Steps
1. NADH + Dihydroxyacetone phosphate + Hydrogen Ion => NAD + Glycerol 3-phosphate; catalyst: Glycerol-3-phosphate dehydrogenase [NAD(+)], cytoplasmic (GPD1)
2. Isododecanoyl-CoA + Glycerol 3-phosphate => Coenzyme A + LPA(i-12:0/0:0); catalyst: Glycerol-3-phosphate acyltransferase 1, mitochondrial (GPAM)
3. LPA(i-12:0/0:0) + Anteisopentacosanoyl-CoA => Coenzyme A + PA(i-12:0/a-25:0); catalyst: 1-acyl-sn-glycerol-3-phosphate acyltransferase epsilon (AGPAT5)
4. PA(i-12:0/a-25:0) + Cytidine triphosphate => CDP-DG(i-12:0/a-25:0) + Pyrophosphate; catalyst: Phosphatidate cytidylyltransferase 2 (CDS2); EC 2.7.7.41
5. CDP-DG(i-12:0/a-25:0) + Glycerol 3-phosphate => Cytidine monophosphate + PGP(i-12:0/a-25:0); catalyst: CDP-diacylglycerol--glycerol-3-phosphate 3-phosphatidyltransferase, mitochondrial (PGS1); EC 2.7.8.5
6. Water + PGP(i-12:0/a-25:0) => PG(i-12:0/a-25:0) + Phosphate; catalyst: Phosphatidylglycerophosphatase and protein-tyrosine phosphatase 1 (PTPMT1)
7. PG(i-12:0/a-25:0) + CDP-DG(i-24:0/i-13:0) => Cytidine monophosphate + CL(i-12:0/a-25:0/i-24:0/i-13:0); catalyst: Cardiolipin synthase (CRLS1)

## Linked pathways
Glycolysis via Dihydroxyacetone phosphate

## Proteins
Phosphatidate cytidylyltransferase 2 (CDS2, O95674); Cardiolipin synthase (CRLS1, Q9UJA2); CDP-diacylglycerol--glycerol-3-phosphate 3-phosphatidyltransferase, mitochondrial (PGS1, Q32NB8); Glycerol-3-phosphate acyltransferase 1, mitochondrial (GPAM, Q9HCL2); Glycerol-3-phosphate dehydrogenase [NAD(+)], cytoplasmic (GPD1, P21695); Phosphatidylglycerophosphatase and protein-tyrosine phosphatase 1 (PTPMT1, Q8WUK0); 1-acyl-sn-glycerol-3-phosphate acyltransferase epsilon (AGPAT5, Q9NUQ2)

## Metabolites
Anteisopentacosanoyl-CoA; CDP-DG(i-12:0/a-25:0); CDP-DG(i-24:0/i-13:0); CL(i-12:0/a-25:0/i-24:0/i-13:0); Coenzyme A; Cytidine monophosphate; Cytidine triphosphate; Dihydroxyacetone phosphate; Glycerol 3-phosphate; Hydrogen Ion; Isododecanoyl-CoA; LPA(i-12:0/0:0); NAD; NADH; PA(i-12:0/a-25:0); PG(i-12:0/a-25:0); PGP(i-12:0/a-25:0); Phosphate; Pyrophosphate; Water

## References
PMID 16678169, PMID 21173190, PMID 22409430, PMID 18238778, PMID 16460752, PMID 24549054, PMID 7772607, PMID 14702039, PMID 17974005